One subsystem of AC (cumbof/muODE), a genome-scale metabolic model of an organism or community that the file does not name: 4 reactions and 1 gene.

1. 4-Hydroxymuconic-semialdehyde:NAD+ oxidoreductase, EC 1.2.1.61
   H2O + NAD + 4-Hydroxymuconic semialdehyde => 2 H+ + NADH + Maleylacetate  (cytosol)
   Genes: CP102254_1_1809

2. 3-oxoadipate:NAD+ oxidoreductase, EC 1.3.1.32
   H+ + NADH + Maleylacetate => NAD + 3-Oxoadipate  (cytosol)
   Genes: CP102254_1_1809

3. 3-oxoadipate:NADP+ oxidoreductase, EC 1.3.1.32
   H+ + NADPH + Maleylacetate => NADP + 3-Oxoadipate  (cytosol)
   Genes: CP102254_1_1809

4. maleylacetate reductase, EC 1.3.1.32
   H+ + NADH + 5-Methylmaleylacetate => NAD + 2-Methyl-3-oxoadipate  (cytosol)
   Genes: CP102254_1_1809

Subsystem: 4-nitrophenol degradation I